Pathway: Microbial metabolism in diverse environments - Staphylococcus aureus subsp. aureus TW20 (MRSA)
KEGG pathway suw01120
Organism: Staphylococcus aureus subsp. aureus TW20 (MRSA) (Prokaryotes > Bacteria > Bacilli > Staphylococcus)
Projected from a reference pathway through KEGG orthologs, so not all of it need apply to this organism.
Class: Pathway map

Pentose phosphate pathway (Pentose phosphate cycle) (module M00004, complete in this genome)
1) beta-D-Glucose 6-phosphate <=> D-Glucono-1,5-lactone 6-phosphate. beta-D-Glucose 6-phosphate + NADP+ <=> D-Glucono-1,5-lactone 6-phosphate + NADPH + H+ (R02736, EC 1.1.1.363, 1.1.1.49). Catalysed by glucose-6-phosphate 1-dehydrogenase: zwf (SATW20_15030). Alternatively: beta-D-Glucose 6-phosphate + NAD+ <=> D-Glucono-1,5-lactone 6-phosphate + NADH + H+ (R10907, EC 1.1.1.363). Catalysed by glucose-6-phosphate 1-dehydrogenase: zwf.
2) D-Glucono-1,5-lactone 6-phosphate <=> 6-Phospho-D-gluconate. D-Glucono-1,5-lactone 6-phosphate + H2O <=> 6-Phospho-D-gluconate (R02035, EC 3.1.1.31). Catalysed by 6-phosphogluconolactonase: SATW20_19160.
3) 6-Phospho-D-gluconate <=> D-Ribulose 5-phosphate. 6-Phospho-D-gluconate + NADP+ <=> D-Ribulose 5-phosphate + CO2 + NADPH + H+ (R01528, EC 1.1.1.44). Catalysed by 6-phosphogluconate dehydrogenase: gnd (SATW20_15080). Alternatively: 6-Phospho-D-gluconate + NAD+ <=> D-Ribulose 5-phosphate + CO2 + NADH + H+ (R10221, EC 1.1.1.343). Catalysed by 6-phosphogluconate dehydrogenase: gnd.
4) D-Ribulose 5-phosphate <=> D-Xylulose 5-phosphate (R01529, EC 5.1.3.1). Catalysed by ribulose-phosphate 3-epimerase: SATW20_12160.
5) From the product of step 3: D-Ribulose 5-phosphate <=> D-Ribose 5-phosphate. D-Ribose 5-phosphate <=> D-Ribulose 5-phosphate (R01056, EC 5.3.1.6). Catalysed by ribose 5-phosphate isomerase A: SATW20_24680.
6) D-Ribose 5-phosphate + D-Xylulose 5-phosphate <=> Sedoheptulose 7-phosphate + D-Glyceraldehyde 3-phosphate. Sedoheptulose 7-phosphate + D-Glyceraldehyde 3-phosphate <=> D-Ribose 5-phosphate + D-Xylulose 5-phosphate (R01641, EC 2.2.1.1). Catalysed by transketolase: SATW20_13440.
7) Sedoheptulose 7-phosphate + D-Glyceraldehyde 3-phosphate <=> D-Erythrose 4-phosphate + D-Fructose 6-phosphate (R08575, EC 2.2.1.2). Catalysed by transaldolase: SATW20_17710.
8) D-Erythrose 4-phosphate + D-Xylulose 5-phosphate <=> D-Fructose 6-phosphate + D-Glyceraldehyde 3-phosphate. D-Fructose 6-phosphate + D-Glyceraldehyde 3-phosphate <=> D-Erythrose 4-phosphate + D-Xylulose 5-phosphate (R01067, EC 2.2.1.1). Catalysed by transketolase: SATW20_13440.
9) D-Fructose 6-phosphate <=> alpha-D-Glucose 6-phosphate. alpha-D-Glucose 6-phosphate <=> D-Fructose 6-phosphate (R13199, EC 5.3.1.9). Catalysed by glucose-6-phosphate isomerase: SATW20_09620.
10) alpha-D-Glucose 6-phosphate <=> beta-D-Glucose 6-phosphate (R02739, EC 5.3.1.9). Catalysed by glucose-6-phosphate isomerase: SATW20_09620.

Formaldehyde assimilation, ribulose monophosphate pathway (module M00345, complete in this genome)
1) D-Ribulose 5-phosphate + Formaldehyde <=> D-arabino-Hex-3-ulose 6-phosphate (R05338, EC 4.1.2.43). Catalysed by 3-hexulose-6-phosphate synthase: SATW20_06400.
2) D-arabino-Hex-3-ulose 6-phosphate <=> D-Fructose 6-phosphate (R05339, EC 5.3.1.27). Catalysed by 6-phospho-3-hexuloisomerase: SATW20_06410.
3) D-Fructose 6-phosphate <=> D-Fructose 1,6-bisphosphate. ATP + D-Fructose 6-phosphate <=> ADP + D-Fructose 1,6-bisphosphate (R00756, EC 2.7.1.11). Catalysed by 6-phosphofructokinase 1: pfkA (SATW20_16900).
4) D-Fructose 1,6-bisphosphate <=> D-Glyceraldehyde 3-phosphate. D-Fructose 1,6-bisphosphate <=> Glycerone phosphate + D-Glyceraldehyde 3-phosphate (R01068, EC 4.1.2.13). Catalysed by fructose-bisphosphate aldolase, class I: fda (SATW20_27450); fructose-bisphosphate aldolase, class II: SATW20_22630.

Phosphate acetyltransferase-acetate kinase pathway, acetyl-CoA => acetate (module M00579, complete in this genome)
1) Acetyl-CoA <=> Acetyl phosphate. Acetyl-CoA + Orthophosphate <=> CoA + Acetyl phosphate (R00230, EC 2.3.1.8). Catalysed by phosphate acetyltransferase: pta (SATW20_06570).
2) Acetyl phosphate <=> Acetate. ATP + Acetate <=> ADP + Acetyl phosphate (R00315, EC 2.7.2.1). Catalysed by acetate kinase: ackA (SATW20_17020).

Reductive pentose phosphate cycle (Calvin cycle) (module M00165, partly present)
1) CO2 + D-Ribulose 1,5-bisphosphate <=> 3-Phospho-D-glycerate. Reaction R00024. No gene is listed for this step.
2) 3-Phospho-D-glycerate <=> 3-Phospho-D-glyceroyl phosphate. ATP + 3-Phospho-D-glycerate <=> ADP + 3-Phospho-D-glyceroyl phosphate (R01512, EC 2.7.2.3). Catalysed by phosphoglycerate kinase: pgk (SATW20_08480).
3) 3-Phospho-D-glyceroyl phosphate <=> D-Glyceraldehyde 3-phosphate. D-Glyceraldehyde 3-phosphate + Orthophosphate + NAD+ <=> 3-Phospho-D-glyceroyl phosphate + NADH + H+ (R01061, EC 1.2.1.12, 1.2.1.59). Catalysed by glyceraldehyde 3-phosphate dehydrogenase (phosphorylating): gap1 (SATW20_08470); glyceraldehyde-3-phosphate dehydrogenase (NAD(P)+) (phosphorylating): gap2 (SATW20_16770). Alternatively: D-Glyceraldehyde 3-phosphate + Orthophosphate + NADP+ <=> 3-Phospho-D-glyceroyl phosphate + NADPH + H+ (R01063, EC 1.2.1.59). Catalysed by glyceraldehyde-3-phosphate dehydrogenase (NAD(P)+) (phosphorylating): gap2.
4) D-Glyceraldehyde 3-phosphate <=> Glycerone phosphate (R01015, EC 5.3.1.1). Catalysed by triosephosphate isomerase (TIM): tpiA (SATW20_08490).
5) D-Glyceraldehyde 3-phosphate + Glycerone phosphate <=> D-Fructose 1,6-bisphosphate. Reaction R01068 (fda, SATW20_22630), as in step 4 of module M00345.
6) D-Fructose 1,6-bisphosphate <=> D-Fructose 6-phosphate. D-Fructose 1,6-bisphosphate + H2O <=> D-Fructose 6-phosphate + Orthophosphate (R00762, EC 3.1.3.11). Catalysed by fructose-1,6-bisphosphatase III: fbp (SATW20_26370).
7) D-Fructose 6-phosphate + D-Glyceraldehyde 3-phosphate <=> D-Erythrose 4-phosphate + D-Xylulose 5-phosphate. Reaction R01067 (SATW20_13440), as in step 8 of module M00004.
8) D-Erythrose 4-phosphate + Glycerone phosphate <=> Sedoheptulose 1,7-bisphosphate. Sedoheptulose 1,7-bisphosphate <=> Glycerone phosphate + D-Erythrose 4-phosphate (R01829, EC 4.1.2.13). Catalysed by fructose-bisphosphate aldolase, class I: fda; fructose-bisphosphate aldolase, class II: SATW20_22630.
9) From the product of step 7: D-Erythrose 4-phosphate + D-Fructose 6-phosphate <=> Sedoheptulose 7-phosphate + D-Glyceraldehyde 3-phosphate. Reaction R08575 (SATW20_17710), as in step 7 of module M00004.
10) From the product of step 8: Sedoheptulose 1,7-bisphosphate <=> Sedoheptulose 7-phosphate. Reaction R01845. No gene is listed for this step.
11) Sedoheptulose 7-phosphate + D-Glyceraldehyde 3-phosphate <=> D-Ribose 5-phosphate + D-Xylulose 5-phosphate. Reaction R01641 (SATW20_13440), as in step 6 of module M00004.
12) D-Ribose 5-phosphate <=> D-Ribulose 5-phosphate. Reaction R01056 (SATW20_24680), as in step 5 of module M00004.
13) From the product of step 11: D-Xylulose 5-phosphate <=> D-Ribulose 5-phosphate. Reaction R01529 (SATW20_12160), as in step 4 of module M00004.
14) D-Ribulose 5-phosphate <=> D-Ribulose 1,5-bisphosphate. Reaction R01523. No gene is listed for this step.

Reductive citrate cycle (Arnon-Buchanan cycle) (module M00173, partly present)
1) Acetyl-CoA <=> Pyruvate. 2 Reduced ferredoxin + Acetyl-CoA + CO2 + 2 H+ <=> 2 Oxidized ferredoxin + Pyruvate + CoA (R01196, EC 1.2.7.11). Catalysed by 2-oxoglutarate/2-oxoacid ferredoxin oxidoreductase subunit alpha: SATW20_12830; 2-oxoglutarate/2-oxoacid ferredoxin oxidoreductase subunit beta: SATW20_12840.
2) Pyruvate <=> Phosphoenolpyruvate. Reaction R00199 or R00206. No gene is listed for this step.
3) Phosphoenolpyruvate <=> Oxaloacetate. Reaction R00345. No gene is listed for this step.
  Alternative to steps 2-3: Pyruvate <=> Oxaloacetate. ATP + Pyruvate + HCO3- <=> ADP + Orthophosphate + Oxaloacetate (R00344, EC 6.4.1.1). Catalysed by pyruvate carboxylase: SATW20_11090.
4) Oxaloacetate <=> (S)-Malate. Reaction R00342. No gene is listed for this step.
5) (S)-Malate <=> Fumarate. (S)-Malate <=> Fumarate + H2O (R01082, EC 4.2.1.2). Catalysed by fumarate hydratase, class II: citG (SATW20_18450).
6) Fumarate <=> Succinate. Quinone + Succinate <=> Hydroquinone + Fumarate (R02164, EC 1.3.5.1). Catalysed by succinate dehydrogenase flavoprotein subunit: sdhA (SATW20_11420); succinate dehydrogenase iron-sulfur subunit: sdhB (SATW20_11430); succinate dehydrogenase cytochrome b subunit: sdhC (SATW20_11410).
7) Succinate <=> Succinyl-CoA. ATP + Succinate + CoA <=> ADP + Orthophosphate + Succinyl-CoA (R00405, EC 6.2.1.5). Catalysed by succinyl-CoA synthetase alpha subunit: SATW20_12400; succinyl-CoA synthetase beta subunit: SATW20_12390.
8) Succinyl-CoA <=> 2-Oxoglutarate. 2 Reduced ferredoxin + Succinyl-CoA + CO2 + 2 H+ <=> 2 Oxidized ferredoxin + 2-Oxoglutarate + CoA (R01197, EC 1.2.7.11, 1.2.7.3). Catalysed by 2-oxoglutarate/2-oxoacid ferredoxin oxidoreductase subunit alpha: SATW20_12830; 2-oxoglutarate/2-oxoacid ferredoxin oxidoreductase subunit beta: SATW20_12840.
9) 2-Oxoglutarate <=> Isocitrate. Isocitrate + NADP+ <=> 2-Oxoglutarate + CO2 + NADPH + H+ (R00267, EC 1.1.1.42). Catalysed by isocitrate dehydrogenase: citC (SATW20_16840).
10) Isocitrate <=> cis-Aconitate. Isocitrate <=> cis-Aconitate + H2O (R01900, EC 4.2.1.3). Catalysed by aconitate hydratase A / 2-methylisocitrate dehydratase: citB (SATW20_13510).
11) cis-Aconitate <=> Citrate. Citrate <=> cis-Aconitate + H2O (R01325, EC 4.2.1.3). Catalysed by aconitate hydratase A / 2-methylisocitrate dehydratase: citB.
12) Citrate <=> (3S)-Citryl-CoA. Reaction R01322. No gene is listed for this step.
13) (3S)-Citryl-CoA <=> Oxaloacetate + Acetyl-CoA. Reaction R00354. No gene is listed for this step.

Assimilatory nitrate reduction, nitrate => ammonia (module M00531, partly present)
1) Nitrate <=> Nitrite. Nitrite + Acceptor + H2O <=> Nitrate + Reduced acceptor (R00798, EC 1.7.99.-). Catalysed by nitrate reductase / nitrite oxidoreductase, alpha subunit: narG (SATW20_25270); nitrate reductase / nitrite oxidoreductase, beta subunit: narH (SATW20_25260); nitrate reductase gamma subunit: narI (SATW20_25240).
2) Nitrite <=> Ammonia. Ammonia + 3 NAD+ + 2 H2O <=> Nitrite + 3 NADH + 3 H+ (R00787, EC 1.7.1.4). Catalysed by nitrite reductase [NAD(P)H] small subunit: nasE (SATW20_25290); nitrite reductase [NAD(P)H] large subunit: nasD (SATW20_25300). Alternatively: Ammonia + 3 NADP+ + 2 H2O <=> Nitrite + 3 NADPH + 3 H+ (R00789, EC 1.7.1.4). Catalysed by nitrite reductase [NAD(P)H] small subunit: nasE; nitrite reductase [NAD(P)H] large subunit: nasD.

Further reactions
  Acetyl-CoA <=> Malonyl-CoA. ATP + Acetyl-CoA + HCO3- <=> ADP + Orthophosphate + Malonyl-CoA (R00742, EC 6.4.1.2). Catalysed by acetyl-CoA carboxylase, biotin carboxylase subunit: accC (SATW20_15230), SATW20_16010; acetyl-CoA carboxylase carboxyl transferase subunit alpha: accA (SATW20_16910); acetyl-CoA carboxylase carboxyl transferase subunit beta: accD (SATW20_16920); acetyl-CoA carboxylase biotin carboxyl carrier protein: accB (SATW20_15240), SATW20_16020.
  Propenoyl-CoA <=> Propanoyl-CoA. Propanoyl-CoA + NADP+ <=> Propenoyl-CoA + NADPH + H+ (R00919, EC 1.3.1.-). Catalysed by acrylyl-CoA reductase (NADPH): SATW20_25020.
  (S)-3-Hydroxybutanoyl-CoA <=> Acetoacetyl-CoA. (S)-3-Hydroxybutanoyl-CoA + NAD+ <=> Acetoacetyl-CoA + NADH + H+ (R01975, EC 1.1.1.35). Catalysed by 3-hydroxyacyl-CoA dehydrogenase: fadB (SATW20_02330).
  Acetoacetyl-CoA <=> Acetyl-CoA. 2 Acetyl-CoA <=> CoA + Acetoacetyl-CoA (R00238, EC 2.3.1.16, 2.3.1.9). Catalysed by acetyl-CoA C-acetyltransferase: thl (SATW20_04220), SATW20_06450; acetyl-CoA acyltransferase: fadA (SATW20_02320).
  Catechol <=> 2-Hydroxymuconate semialdehyde. Catechol + Oxygen <=> 2-Hydroxymuconate semialdehyde (R00816, EC 1.13.11.2). Catalysed by catechol 2,3-dioxygenase: SATW20_11880, SATW20_26430.
  2-Hydroxymuconate <=> gamma-Oxalocrotonate (R03966, EC 5.3.2.6). Catalysed by 4-oxalocrotonate tautomerase: SATW20_13630.
  Acetaldehyde <=> Acetyl-CoA. Acetaldehyde + CoA + NAD+ <=> Acetyl-CoA + NADH + H+ (R00228, EC 1.2.1.10). Catalysed by acetaldehyde dehydrogenase / alcohol dehydrogenase: adhE (SATW20_01590).
  4-Methylcatechol <=> 2-Hydroxy-5-methyl-cis,cis-muconic semialdehyde. 4-Methylcatechol + Oxygen <=> 2-Hydroxy-5-methyl-cis,cis-muconic semialdehyde (R05295, EC 1.13.11.2). Catalysed by catechol 2,3-dioxygenase: SATW20_11880, SATW20_26430.
  2-Hydroxy-5-methyl-cis,cis-muconate <=> 2-Oxo-5-methyl-cis-muconate (R05389, EC 5.3.2.6). Catalysed by 4-oxalocrotonate tautomerase: SATW20_13630.
  Oxaloacetate + Acetyl-CoA <=> Citrate. Citrate + CoA <=> Acetyl-CoA + H2O + Oxaloacetate (R00351, EC 2.3.3.5). Catalysed by 2-methylcitrate synthase: citZ (SATW20_16850).
  Isocitrate <=> Oxalosuccinate. Isocitrate + NADP+ <=> Oxalosuccinate + NADPH + H+ (R01899, EC 1.1.1.42). Catalysed by isocitrate dehydrogenase: citC.
  Oxalosuccinate <=> 2-Oxoglutarate. Oxalosuccinate <=> 2-Oxoglutarate + CO2 (R00268, EC 1.1.1.42). Catalysed by isocitrate dehydrogenase: citC.
  2-Oxoglutarate <=> L-Glutamate. L-Glutamate + NADP+ + H2O <=> 2-Oxoglutarate + Ammonia + NADPH + H+ (R00248, EC 1.4.1.13). Catalysed by glutamate synthase (NADPH) large chain: gltA (SATW20_05400); glutamate synthase (NADPH) small chain: gltB (SATW20_05410).
  Glutaryl-CoA <=> Crotonoyl-CoA. Glutaryl-CoA + Electron-transferring flavoprotein <=> Crotonoyl-CoA + Reduced electron-transferring flavoprotein + CO2 (R02488, EC 1.3.8.6). Catalysed by glutaryl-CoA dehydrogenase: fadD (SATW20_02340).
  Glycine <=> L-Serine. 5,10-Methylenetetrahydrofolate + Glycine + H2O <=> Tetrahydrofolate + L-Serine (R00945, EC 2.1.2.1). Catalysed by glycine hydroxymethyltransferase: glyA (SATW20_22510).
  Hydroxypyruvate <=> D-Glycerate. D-Glycerate + NAD+ <=> Hydroxypyruvate + NADH + H+ (R01388, EC 1.1.1.26). Catalysed by glyoxylate reductase: SATW20_09300.
  D-Glycerate <=> 2-Phospho-D-glycerate. D-Glycerate + ATP <=> 2-Phospho-D-glycerate + ADP (R08572, EC 2.7.1.165). Catalysed by glycerate 2-kinase: SATW20_08170, SATW20_25610.
  2-Phospho-D-glycerate <=> Phosphoenolpyruvate. 2-Phospho-D-glycerate <=> Phosphoenolpyruvate + H2O (R00658, EC 4.2.1.11). Catalysed by enolase 1/2/3: eno (SATW20_08510).
  3-Oxoadipyl-CoA <=> Succinyl-CoA. Succinyl-CoA + Acetyl-CoA <=> CoA + 3-Oxoadipyl-CoA (R00829, EC 2.3.1.16). Catalysed by acetyl-CoA acyltransferase: fadA.
  Acetate <=> Acetyl-CoA. ATP + Acetate + CoA <=> AMP + Diphosphate + Acetyl-CoA (R00235, EC 6.2.1.1). Catalysed by acetyl-CoA synthetase: acsA (SATW20_17230), SATW20_27470.
  Formate + Tetrahydrofolate <=> 10-Formyltetrahydrofolate. Tetrahydrofolate + Formate + ATP <=> ADP + Orthophosphate + 10-Formyltetrahydrofolate (R00943, EC 6.3.4.3). Catalysed by formate--tetrahydrofolate ligase: fhs (SATW20_17220).
  10-Formyltetrahydrofolate <=> 5,10-Methenyltetrahydrofolate. 5,10-Methenyltetrahydrofolate + H2O <=> 10-Formyltetrahydrofolate + H+ (R01655, EC 3.5.4.9). Catalysed by methylenetetrahydrofolate dehydrogenase (NADP+) / methenyltetrahydrofolate cyclohydrolase: folD (SATW20_10590).
  5,10-Methenyltetrahydrofolate <=> 5,10-Methylenetetrahydrofolate. 5,10-Methylenetetrahydrofolate + NADP+ <=> 5,10-Methenyltetrahydrofolate + NADPH (R01220, EC 1.5.1.5). Catalysed by methylenetetrahydrofolate dehydrogenase (NADP+) / methenyltetrahydrofolate cyclohydrolase: folD.
  5,10-Methylenetetrahydrofolate <=> 5-Methyltetrahydrofolate. 5-Methyltetrahydrofolate + NAD+ <=> 5,10-Methylenetetrahydrofolate + NADH + H+ (R07168, EC 1.5.1.54). Catalysed by methionine synthase / methylenetetrahydrofolate reductase (NADH): SATW20_04250.
  L-Aspartate <=> 4-Phospho-L-aspartate. ATP + L-Aspartate <=> ADP + 4-Phospho-L-aspartate (R00480, EC 2.7.2.4). Catalysed by aspartate kinase: SATW20_13290, lysC (SATW20_13920).
  4-Phospho-L-aspartate <=> L-Aspartate 4-semialdehyde. L-Aspartate 4-semialdehyde + Orthophosphate + NADP+ <=> 4-Phospho-L-aspartate + NADPH + H+ (R02291, EC 1.2.1.11). Catalysed by aspartate-semialdehyde dehydrogenase: asd (SATW20_13930).
  Ascorbate <=> L-Ascorbate 6-phosphate. Protein N(pi)-phospho-L-histidine + Ascorbate <=> Protein histidine + L-Ascorbate 6-phosphate (R07671, EC 2.7.1.194). Catalysed by ascorbate PTS system EIIA or EIIAB component: SATW20_03990; ascorbate PTS system EIIB component: SATW20_03980; ascorbate PTS system EIIC component: SATW20_03970.
  Oxaloacetate <=> Phosphoenolpyruvate. ATP + Oxaloacetate <=> ADP + Phosphoenolpyruvate + CO2 (R00341, EC 4.1.1.49). Catalysed by phosphoenolpyruvate carboxykinase (ATP): pckA (SATW20_17800).
  Sulfite <=> Hydrogen sulfide. Hydrogen sulfide + 3 NADP+ + 3 H2O <=> Sulfite + 3 NADPH + 3 H+ (R00858, EC 1.8.1.2). Catalysed by sulfite reductase (NADPH) flavoprotein alpha-component: cysJ (SATW20_27580).
  Nitrate <=> Nitrite. Nitrate + Hydroquinone <=> Nitrite + Quinone + H2O (R09497, EC 1.7.5.1). Catalysed by nitrate reductase / nitrite oxidoreductase, alpha subunit: narG; nitrate reductase / nitrite oxidoreductase, beta subunit: narH; nitrate reductase gamma subunit: narI.
  Thiosulfate <=> Tetrathionate. 2 Thiosulfate + Decylubiquinone <=> Tetrathionate + Decylubiquinol (R07177, EC 1.8.5.2). Catalysed by thiosulfate dehydrogenase (quinone) large subunit: saeQ (SATW20_07820).
  (Z)-But-2-ene-1,2,3-tricarboxylate <=> (2S,3R)-3-Hydroxybutane-1,2,3-tricarboxylate. (2S,3R)-3-Hydroxybutane-1,2,3-tricarboxylate <=> (Z)-But-2-ene-1,2,3-tricarboxylate + H2O (R04425, EC 4.2.1.99). Catalysed by aconitate hydratase A / 2-methylisocitrate dehydratase: citB.
  (S)-Malate <=> Oxaloacetate. (S)-Malate + Quinone <=> Oxaloacetate + Hydroquinone (R00361, EC 1.1.5.4). Catalysed by malate dehydrogenase (quinone): mqo1 (SATW20_24970), mqo2 (SATW20_27460).
  Nitric oxide <=> Nitrous oxide. 2 Nitric oxide + 2 Ferrocytochrome c + 2 H+ <=> Nitrous oxide + 2 Ferricytochrome c + H2O (R00294, EC 1.7.2.5). Catalysed by nitric oxide reductase subunit B: SATW20_02660.
  Acetaldehyde <=> Acetate. Acetaldehyde + NAD+ + H2O <=> Acetate + NADH + H+ (R00710, EC 1.2.1.3). Catalysed by aldehyde dehydrogenase (NAD+): SATW20_01780, SATW20_22600.
  Glycolate <=> Glyoxylate. Glycolate + NAD+ <=> Glyoxylate + NADH + H+ (R00717, EC 1.1.1.26). Catalysed by glyoxylate reductase: SATW20_09300.
  Pyruvate <=> Phosphoenolpyruvate. ATP + Pyruvate <=> ADP + Phosphoenolpyruvate (R00200, EC 2.7.1.40). Catalysed by pyruvate kinase: pyk (SATW20_16890).
  Pyruvate <=> Acetyl-CoA. Pyruvate + CoA + NAD+ <=> Acetyl-CoA + CO2 + NADH + H+ (R00209, EC 1.2.1.104). Catalysed by pyruvate dehydrogenase E1 component subunit alpha: pdhA (SATW20_10880); pyruvate dehydrogenase E1 component subunit beta: pdhB (SATW20_10890); dihydrolipoyl dehydrogenase: pdhD (SATW20_10910), bfmBC (SATW20_15150); pyruvate dehydrogenase E2 component (dihydrolipoyllysine-residue acetyltransferase): pdhC (SATW20_10900).
  Pyruvate <=> Acetyl-CoA. Acetyl-CoA + Formate <=> CoA + Pyruvate (R00212, EC 2.3.1.54). Catalysed by formate C-acetyltransferase: SATW20_02260.
  L-Glutamate <=> L-Glutamine. 2 L-Glutamate + NADP+ <=> L-Glutamine + 2-Oxoglutarate + NADPH + H+ (R00114, EC 1.4.1.13). Catalysed by glutamate synthase (NADPH) large chain: gltA; glutamate synthase (NADPH) small chain: gltB.
  L-Glutamate <=> 2-Oxoglutarate. L-Glutamate + NAD+ + H2O <=> 2-Oxoglutarate + Ammonia + NADH + H+ (R00243, EC 1.4.1.2). Catalysed by glutamate dehydrogenase: SATW20_09580.
  2-Oxoglutarate <=> Succinyl-CoA. 2-Oxoglutarate + CoA + NAD+ <=> Succinyl-CoA + CO2 + NADH + H+ (R08549, EC 1.2.1.105). Catalysed by 2-oxoglutarate dehydrogenase E1 component: odhA (SATW20_14140); dihydrolipoyl dehydrogenase: pdhD, bfmBC; 2-oxoglutarate dehydrogenase E2 component (dihydrolipoamide succinyltransferase): odhB (SATW20_14130).
  4-Aminobutanoate <=> Succinate semialdehyde. 4-Aminobutanoate + 2-Oxoglutarate <=> Succinate semialdehyde + L-Glutamate (R01648, EC 2.6.1.19). Catalysed by 4-aminobutyrate aminotransferase: SATW20_27430.
  L-Glutamyl-tRNA(Glu) <=> (S)-4-Amino-5-oxopentanoate. L-Glutamyl-tRNA(Glu) + NADPH + H+ <=> (S)-4-Amino-5-oxopentanoate + tRNA(Glu) + NADP+ (R04109, EC 1.2.1.70). Catalysed by glutamyl-tRNA reductase: hemA (SATW20_16630).
  (S)-4-Amino-5-oxopentanoate <=> 5-Aminolevulinate. 5-Aminolevulinate <=> (S)-4-Amino-5-oxopentanoate (R02272, EC 5.4.3.8). Catalysed by glutamate-1-semialdehyde 2,1-aminomutase: hemL (SATW20_16580), SATW20_18580.
  5-Aminolevulinate <=> Porphobilinogen. 2 5-Aminolevulinate <=> Porphobilinogen + 2 H2O (R00036, EC 4.2.1.24). Catalysed by porphobilinogen synthase: hemB (SATW20_16590).
  Porphobilinogen <=> Hydroxymethylbilane. 4 Porphobilinogen + H2O <=> Hydroxymethylbilane + 4 Ammonia (R00084, EC 2.5.1.61). Catalysed by hydroxymethylbilane synthase: hemC (SATW20_16610).
  Hydroxymethylbilane <=> Uroporphyrinogen III. Hydroxymethylbilane <=> Uroporphyrinogen III + H2O (R03165, EC 4.2.1.75). Catalysed by uroporphyrinogen-III synthase: hemD (SATW20_16600).
  Uroporphyrinogen III <=> Precorrin 2. 2 S-Adenosyl-L-methionine + Uroporphyrinogen III <=> 2 S-Adenosyl-L-homocysteine + Precorrin 2 (R03194, EC 2.1.1.107). Catalysed by uroporphyrin-III C-methyltransferase: SATW20_25280.
  3-Phospho-D-glycerate <=> 3-Phosphonooxypyruvate. 3-Phospho-D-glycerate + NAD+ <=> 3-Phosphonooxypyruvate + NADH + H+ (R01513, EC 1.1.1.95). Catalysed by D-3-phosphoglycerate dehydrogenase / 2-oxoglutarate reductase: SATW20_17140.
  D-Ribose 5-phosphate <=> 5-Phospho-alpha-D-ribose 1-diphosphate. ATP + D-Ribose 5-phosphate <=> AMP + 5-Phospho-alpha-D-ribose 1-diphosphate (R01049, EC 2.7.6.1). Catalysed by ribose-phosphate pyrophosphokinase: prs (SATW20_05680).
  D-Lysine <=> 6-Amino-2-oxohexanoate. D-Lysine + 2-Oxo acid <=> 6-Amino-2-oxohexanoate + D-Amino acid (R02851, EC 2.6.1.21). Catalysed by D-alanine transaminase: dat (SATW20_17400).
  L-Serine <=> O-Acetyl-L-serine. L-Serine + Acetyl-CoA <=> O-Acetyl-L-serine + CoA (R00586, EC 2.3.1.30). Catalysed by serine O-acetyltransferase: cysE (SATW20_05980).
  Hydrogen sulfide + O-Acetyl-L-serine <=> Acetate + L-Cysteine. O-Acetyl-L-serine + Hydrogen sulfide <=> L-Cysteine + Acetate (R00897, EC 2.5.1.47). Catalysed by cysteine synthase: SATW20_05810.
  L-Serine <=> 5,10-Methylenetetrahydromethanopterin. L-Serine + 5,6,7,8-Tetrahydromethanopterin <=> 5,10-Methylenetetrahydromethanopterin + Glycine + H2O (R09099, EC 2.1.2.1). Catalysed by glycine hydroxymethyltransferase: glyA.
  2-Phospho-D-glycerate <=> 3-Phospho-D-glycerate (R01518, EC 5.4.2.11, 5.4.2.12). Catalysed by 2,3-bisphosphoglycerate-dependent phosphoglycerate mutase: SATW20_04430, SATW20_25460; 2,3-bisphosphoglycerate-independent phosphoglycerate mutase: pgm (SATW20_08500).
  alpha-D-Glucose 6-phosphate <=> beta-D-Fructose 6-phosphate (R02740, EC 5.3.1.9). Catalysed by glucose-6-phosphate isomerase: SATW20_09620.
  Formate <=> CO2. Formate + NAD+ <=> H+ + CO2 + NADH (R00519, EC 1.17.1.9). Catalysed by formate dehydrogenase: SATW20_01870; formate dehydrogenase major subunit: SATW20_24400.
  2,3-Dihydroxytoluene <=> 2-Hydroxy-6-keto-2,4-heptadienoate. 2,3-Dihydroxytoluene + Oxygen <=> 2-Hydroxy-6-keto-2,4-heptadienoate (R04089, EC 1.13.11.2). Catalysed by catechol 2,3-dioxygenase: SATW20_11880, SATW20_26430.
  D-Gluconic acid <=> 6-Phospho-D-gluconate. ATP + D-Gluconic acid <=> ADP + 6-Phospho-D-gluconate (R01737, EC 2.7.1.12). Catalysed by gluconokinase: gntK (SATW20_26250).
  L-Aspartate 4-semialdehyde <=> (2S,4S)-4-Hydroxy-2,3,4,5-tetrahydrodipicolinate. L-Aspartate 4-semialdehyde + Pyruvate <=> (2S,4S)-4-Hydroxy-2,3,4,5-tetrahydrodipicolinate + H2O (R10147, EC 4.3.3.7). Catalysed by 4-hydroxy-tetrahydrodipicolinate synthase: dapA (SATW20_13940).
  3-Hydroxypimeloyl-CoA <=> 3-Oxopimeloyl-CoA. 3-Hydroxypimeloyl-CoA + NAD+ <=> 3-Oxopimeloyl-CoA + NADH + H+ (R05305, EC 1.1.1.35). Catalysed by 3-hydroxyacyl-CoA dehydrogenase: fadB.
  3-Oxopimeloyl-CoA <=> Glutaryl-CoA. 3-Oxopimeloyl-CoA + CoA <=> Glutaryl-CoA + Acetyl-CoA (R05586, EC 2.3.1.16). Catalysed by acetyl-CoA acyltransferase: fadA.
  Urea <=> HCO3- + Ammonia. Urea + 2 H2O <=> HCO3- + 2 Ammonia (R13420, EC 3.5.1.5). Catalysed by urease subunit alpha: ureC (SATW20_24210); urease subunit beta: ureB (SATW20_24200); urease subunit gamma: ureA (SATW20_24190).
  Ammonia <=> L-Glutamine. ATP + L-Glutamate + Ammonia <=> ADP + Orthophosphate + L-Glutamine (R00253, EC 6.3.1.2). Catalysed by glutamine synthetase: glnA (SATW20_13020).
  3'-Phosphoadenylyl sulfate <=> Adenylyl sulfate. 3'-Phosphoadenylyl sulfate + H2O <=> Adenylyl sulfate + Orthophosphate (R00508, EC 3.1.3.7). Catalysed by bifunctional oligoribonuclease and PAP phosphatase NrnA: SATW20_16950.
  O-Succinyl-L-homoserine + Hydrogen sulfide <=> L-Homocysteine + Succinate (R01288, EC 2.5.1.48). Catalysed by cystathionine gamma-synthase: SATW20_04270.
  Carbamoyl phosphate <=> Ammonia + CO2. ATP + Ammonia + HCO3- <=> ADP + Carbamoyl phosphate + H2O (R00150, EC 2.7.2.2). Catalysed by carbamate kinase: SATW20_11620, arcC (SATW20_27700).
  D-Glucose 1-phosphate <=> UDP-glucose. UTP + D-Glucose 1-phosphate <=> Diphosphate + UDP-glucose (R00289, EC 2.7.7.9). Catalysed by UTP--glucose-1-phosphate uridylyltransferase: gtaB (SATW20_26200).
  (R)-Lactate <=> Pyruvate. (R)-Lactate + NAD+ <=> Pyruvate + NADH + H+ (R00704, EC 1.1.1.28). Catalysed by D-lactate dehydrogenase: ddh (SATW20_26450), SATW20_26810.
  Ethanol <=> Acetaldehyde. Ethanol + NAD+ <=> Acetaldehyde + NADH + H+ (R00754, EC 1.1.1.1). Catalysed by acetaldehyde dehydrogenase / alcohol dehydrogenase: adhE; alcohol dehydrogenase, propanol-preferring: adhA (SATW20_06820).
  D-Fructose 1-phosphate <=> Glycerone phosphate. D-Fructose 1-phosphate <=> Glycerone phosphate + D-Glyceraldehyde (R02568, EC 4.1.2.13). Catalysed by fructose-bisphosphate aldolase, class I: fda; fructose-bisphosphate aldolase, class II: SATW20_22630.
  alpha-D-Glucose <=> beta-D-Glucose (R01602, EC 5.1.3.3). Catalysed by aldose 1-epimerase: SATW20_24700.
  beta-D-Glucose <=> beta-D-Glucose 6-phosphate. ATP + beta-D-Glucose <=> ADP + beta-D-Glucose 6-phosphate (R01600, EC 2.7.1.2). Catalysed by glucokinase: glkA (SATW20_15430).
  alpha-D-Glucose <=> alpha-D-Glucose 6-phosphate. ATP + alpha-D-Glucose <=> ADP + alpha-D-Glucose 6-phosphate (R01786, EC 2.7.1.2). Catalysed by glucokinase: glkA.
  D-Glucose 1-phosphate <=> alpha-D-Glucose 6-phosphate (R00959, EC 5.4.2.2). Catalysed by phosphoglucomutase: SATW20_26120.
  Butanal <=> Butanoyl-CoA. Butanal + CoA + NAD+ <=> Butanoyl-CoA + NADH + H+ (R01172, EC 1.2.1.10). Catalysed by acetaldehyde dehydrogenase / alcohol dehydrogenase: adhE.
  Benzoyl phosphate <=> Benzoate. Benzoyl phosphate + H2O <=> Benzoate + Orthophosphate (R01421, EC 3.6.1.7). Catalysed by acylphosphatase: SATW20_14030.
  L-Homoserine <=> O-Phospho-L-homoserine. ATP + L-Homoserine <=> ADP + O-Phospho-L-homoserine (R01771, EC 2.7.1.39). Catalysed by homoserine kinase: thrB (SATW20_13320).
  O-Phospho-L-homoserine <=> L-Threonine. O-Phospho-L-homoserine + H2O <=> L-Threonine + Orthophosphate (R01466, EC 4.2.3.1). Catalysed by threonine synthase: thrC (SATW20_13310).
  L-Threonine <=> Glycine. L-Threonine <=> Glycine + Acetaldehyde (R00751, EC 4.1.2.48). Catalysed by threonine aldolase: SATW20_13180.
  L-Homoserine <=> L-Aspartate 4-semialdehyde. L-Homoserine + NAD+ <=> L-Aspartate 4-semialdehyde + NADH + H+ (R01773, EC 1.1.1.3). Catalysed by homoserine dehydrogenase: SATW20_13300.
  L-Homoserine <=> L-Aspartate 4-semialdehyde. L-Homoserine + NADP+ <=> L-Aspartate 4-semialdehyde + NADPH + H+ (R01775, EC 1.1.1.3). Catalysed by homoserine dehydrogenase: SATW20_13300.
  L-Homoserine <=> O-Succinyl-L-homoserine. Succinyl-CoA + L-Homoserine <=> CoA + O-Succinyl-L-homoserine (R01777, EC 2.3.1.46). Catalysed by homoserine O-acetyltransferase/O-succinyltransferase: SATW20_00120.
  (S)-Lactate <=> Pyruvate. (S)-Lactate + NAD+ <=> Pyruvate + NADH + H+ (R00703, EC 1.1.1.27). Catalysed by L-lactate dehydrogenase: ldh1 (SATW20_02430), ldh2 (SATW20_27410).
  N-Succinyl-LL-2,6-diaminoheptanedioate <=> LL-2,6-Diaminoheptanedioate. N-Succinyl-LL-2,6-diaminoheptanedioate + H2O <=> Succinate + LL-2,6-Diaminoheptanedioate (R02734, EC 3.5.1.18). Catalysed by succinyl-diaminopimelate desuccinylase: SATW20_17410, SATW20_20030.
  meso-2,6-Diaminoheptanedioate <=> L-Lysine. meso-2,6-Diaminoheptanedioate <=> L-Lysine + CO2 (R00451, EC 4.1.1.20). Catalysed by diaminopimelate decarboxylase: lysA (SATW20_13990).
  D-Fructose <=> D-Fructose 1-phosphate. Protein N(pi)-phospho-L-histidine + D-Fructose <=> Protein histidine + D-Fructose 1-phosphate (R03232, EC 2.7.1.202). Catalysed by fructose PTS system EIIBC or EIIC component: fruA (SATW20_07750).
  7-Methyl-3-oxo-6-octenoyl-CoA <=> 5-Methylhex-4-enoyl-CoA + Acetyl-CoA. 7-Methyl-3-oxo-6-octenoyl-CoA + CoA <=> 5-Methylhex-4-enoyl-CoA + Acetyl-CoA (R08091, EC 2.3.1.16). Catalysed by acetyl-CoA acyltransferase: fadA.
  5-Methyl-3-oxo-4-hexenoyl-CoA <=> 3-Methylcrotonyl-CoA. 5-Methyl-3-oxo-4-hexenoyl-CoA + CoA <=> 3-Methylcrotonyl-CoA + Acetyl-CoA (R08095, EC 2.3.1.16). Catalysed by acetyl-CoA acyltransferase: fadA.
  2,3,4,5-Tetrahydrodipicolinate <=> (2S,4S)-4-Hydroxy-2,3,4,5-tetrahydrodipicolinate. 2,3,4,5-Tetrahydrodipicolinate + NAD+ + H2O <=> (2S,4S)-4-Hydroxy-2,3,4,5-tetrahydrodipicolinate + NADH + H+ (R04198, EC 1.17.1.8). Catalysed by 4-hydroxy-tetrahydrodipicolinate reductase: dapB (SATW20_13950).
  2,3,4,5-Tetrahydrodipicolinate <=> (2S,4S)-4-Hydroxy-2,3,4,5-tetrahydrodipicolinate. 2,3,4,5-Tetrahydrodipicolinate + NADP+ + H2O <=> (2S,4S)-4-Hydroxy-2,3,4,5-tetrahydrodipicolinate + NADPH + H+ (R04199, EC 1.17.1.8). Catalysed by 4-hydroxy-tetrahydrodipicolinate reductase: dapB.
  3-Sulfocatechol <=> 2-Hydroxymuconate. 3-Sulfocatechol + Oxygen + H2O <=> 2-Hydroxymuconate + Sulfite (R07795, EC 1.13.11.2). Catalysed by catechol 2,3-dioxygenase: SATW20_11880, SATW20_26430.
  Chloroacetaldehyde <=> Chloroacetic acid. Chloroacetaldehyde + NAD+ + H2O <=> Chloroacetic acid + NADH + H+ (R05286, EC 1.2.1.3). Catalysed by aldehyde dehydrogenase (NAD+): SATW20_01780, SATW20_22600.
  trans-3-Chloro-2-propene-1-ol <=> trans-3-Chloroallyl aldehyde. trans-3-Chloro-2-propene-1-ol + NAD+ <=> trans-3-Chloroallyl aldehyde + NADH + H+ (R05233, EC 1.1.1.1). Catalysed by acetaldehyde dehydrogenase / alcohol dehydrogenase: adhE; alcohol dehydrogenase, propanol-preferring: adhA.
  trans-3-Chloroallyl aldehyde <=> trans-3-Chloroacrylic acid. trans-3-Chloroallyl aldehyde + H2O <=> trans-3-Chloroacrylic acid + 2 H+ (R05237, EC 1.2.1.3). Catalysed by aldehyde dehydrogenase (NAD+): SATW20_01780, SATW20_22600.
  cis-3-Chloro-2-propene-1-ol <=> cis-3-Chloroallyl aldehyde. cis-3-Chloro-2-propene-1-ol + NAD+ <=> cis-3-Chloroallyl aldehyde + NADH + H+ (R05234, EC 1.1.1.1). Catalysed by acetaldehyde dehydrogenase / alcohol dehydrogenase: adhE; alcohol dehydrogenase, propanol-preferring: adhA.
  cis-3-Chloroallyl aldehyde <=> cis-3-Chloroacrylic acid. cis-3-Chloroallyl aldehyde + H2O <=> cis-3-Chloroacrylic acid + 2 H+ (R05238, EC 1.2.1.3). Catalysed by aldehyde dehydrogenase (NAD+): SATW20_01780, SATW20_22600.
  3-Vinylcatechol <=> 2-Hydroxy-6-oxoocta-2,4,7-trienoate. 3-Vinylcatechol + Oxygen <=> 2-Hydroxy-6-oxoocta-2,4,7-trienoate (R05404, EC 1.13.11.2). Catalysed by catechol 2,3-dioxygenase: SATW20_11880, SATW20_26430.
  Benzoylacetyl-CoA <=> Benzoyl-CoA. Benzoylacetyl-CoA + CoA <=> Benzoyl-CoA + Acetyl-CoA (R05506, EC 2.3.1.16). Catalysed by acetyl-CoA acyltransferase: fadA.
  4-Chlorocatechol <=> 5-Chloro-2-hydroxymuconic semialdehyde. 4-Chlorocatechol + Oxygen <=> 5-Chloro-2-hydroxymuconic semialdehyde (R05406, EC 1.13.11.2). Catalysed by catechol 2,3-dioxygenase: SATW20_11880, SATW20_26430.
  Lactoyl-CoA <=> (S)-Lactate. Lactoyl-CoA + Acetate <=> (S)-Lactate + Acetyl-CoA (R05508, EC 2.8.3.1). Catalysed by propionate CoA-transferase: fadX (SATW20_02360).
  1-Hydroxymethylnaphthalene <=> 1-Naphthaldehyde. 1-Hydroxymethylnaphthalene + NAD+ <=> 1-Naphthaldehyde + NADH + H+ (R06917, EC 1.1.1.1). Catalysed by acetaldehyde dehydrogenase / alcohol dehydrogenase: adhE; alcohol dehydrogenase, propanol-preferring: adhA.
  (2-Naphthyl)methanol <=> 2-Naphthaldehyde. (2-Naphthyl)methanol + NAD+ <=> 2-Naphthaldehyde + NADH + H+ (R06927, EC 1.1.1.1). Catalysed by acetaldehyde dehydrogenase / alcohol dehydrogenase: adhE; alcohol dehydrogenase, propanol-preferring: adhA.
  (R)-Lactate <=> Methylglyoxal. (R)-Lactate <=> Methylglyoxal + H2O (R09796, EC 4.2.1.130). Catalysed by D-lactate dehydratase / protein deglycase: SATW20_06210.
  Methanesulfonic acid <=> Sulfite. Methanesulfonic acid + Reduced FMN + Oxygen <=> FMN + Sulfite + H2O + Formaldehyde (R10206, EC 1.14.14.34, 1.14.14.5). Catalysed by FMN reductase: SATW20_04070.
  3,24-Dioxocholest-4-en-26-oyl-CoA <=> 3-Oxochol-4-en-24-oyl-CoA. 3,24-Dioxocholest-4-en-26-oyl-CoA + CoA <=> 3-Oxochol-4-en-24-oyl-CoA + Propanoyl-CoA (R13467, EC 2.3.1.16). Catalysed by acetyl-CoA acyltransferase: fadA.
  3,22-Dioxochol-4-en-24-oyl-CoA <=> 3-Oxopregnene-20-carboxyl-CoA. 3,22-Dioxochol-4-en-24-oyl-CoA + CoA <=> 3-Oxopregnene-20-carboxyl-CoA + Acetyl-CoA (R13471, EC 2.3.1.16). Catalysed by acetyl-CoA acyltransferase: fadA.
  3-[(3aS,4S,5R,7aS)-5-Hydroxy-7a-methyl-1-oxooctahydro-1H-inden-4-yl]-3-oxopropanoyl-CoA <=> (3aS,4S,5R,7aS)-5-Hydroxy-7a-methyl-1-oxooctahydro-1H-indene-4-carboxyl-CoA + Acetyl-CoA. 3-[(3aS,4S,5R,7aS)-5-Hydroxy-7a-methyl-1-oxooctahydro-1H-inden-4-yl]-3-oxopropanoyl-CoA + CoA <=> (3aS,4S,5R,7aS)-5-Hydroxy-7a-methyl-1-oxooctahydro-1H-indene-4-carboxyl-CoA + Acetyl-CoA (R13479, EC 2.3.1.16). Catalysed by acetyl-CoA acyltransferase: fadA.
  9-Carboxy-6-methyl-3,7-dioxononanoyl-CoA <=> 7-Carboxy-4-methyl-5-oxoheptanoyl-CoA. 9-Carboxy-6-methyl-3,7-dioxononanoyl-CoA + CoA <=> 7-Carboxy-4-methyl-5-oxoheptanoyl-CoA + Acetyl-CoA (R13483, EC 2.3.1.16). Catalysed by acetyl-CoA acyltransferase: fadA.

Modules complete in this genome
  Formaldehyde assimilation, ribulose monophosphate pathway (M00345)
  Pentose phosphate pathway (Pentose phosphate cycle) (M00004)
  Pentose phosphate pathway, oxidative phase, glucose-6P => ribulose-5P (M00006)
  Pentose phosphate pathway, non-oxidative phase, fructose-6P => ribose-5P (M00007)
  Phosphate acetyltransferase-acetate kinase pathway, acetyl-CoA => acetate (M00579)
  Pentose phosphate pathway, archaea, fructose-6P => ribose-5P (M00580)

Related pathways
  Glycolysis / Gluconeogenesis; Citrate cycle (TCA cycle); Pentose phosphate pathway; Fructose and mannose metabolism; Ascorbate and aldarate metabolism; Purine metabolism; Glycine, serine and threonine metabolism; Lysine biosynthesis; Lysine degradation; Tyrosine metabolism; Phenylalanine metabolism; Benzoate degradation; Inositol phosphate metabolism; Pyruvate metabolism; Xylene degradation; Chloroalkane and chloroalkene degradation; Naphthalene degradation; Glyoxylate and dicarboxylate metabolism; Styrene degradation; Methane metabolism; Carbon fixation by Calvin cycle; Other carbon fixation pathways; Vitamin B6 metabolism; Nicotinate and nicotinamide metabolism; Pinene, camphor and geraniol degradation; Nitrogen metabolism; Sulfur metabolism
